A KEGG organism pathway
Organism: Salmonella enterica subsp. enterica serovar Enteritidis OLF-SE1-1019-1 (Prokaryotes > Bacteria > Enterobacteria > Salmonella) (part 3 of 3)
Derived from the reference map by orthology, which does not show that the pathway is active here.

Further reactions
Phosphatidylcholine <=> (9Z,12Z,15Z)-Octadecatrienoic acid. Phosphatidylcholine + H2O <=> 2-Acyl-sn-glycero-3-phosphocholine + (9Z,12Z,15Z)-Octadecatrienoic acid (R07860, EC 3.1.1.32). Catalysed by phospholipase A1/A2: IY59_19865.
ADP <=> ATP. ATP + NDP <=> ADP + Nucleoside triphosphate (R00331, EC 2.7.4.6). Catalysed by nucleoside-diphosphate kinase: IY59_13050.
L-Glutamate 5-semialdehyde <=> L-Glutamyl 5-phosphate. L-Glutamate 5-semialdehyde + Orthophosphate + NADP+ <=> L-Glutamyl 5-phosphate + NADPH + H+ (R03313, EC 1.2.1.41). Catalysed by glutamate-5-semialdehyde dehydrogenase: IY59_01585.
N-Acetyl-L-glutamate 5-semialdehyde <=> N-Acetyl-L-glutamate 5-phosphate. N-Acetyl-L-glutamate 5-semialdehyde + Orthophosphate + NADP+ <=> N-Acetyl-L-glutamate 5-phosphate + NADPH + H+ (R03443, EC 1.2.1.38). Catalysed by N-acetyl-gamma-glutamyl-phosphate reductase: IY59_20735.
L-Ornithine <=> Putrescine. L-Ornithine <=> Putrescine + CO2 (R00670, EC 4.1.1.17). Catalysed by ornithine decarboxylase: IY59_03475, IY59_15635.
S-Adenosylmethioninamine + Putrescine <=> Spermidine. S-Adenosylmethioninamine + Putrescine <=> 5'-Methylthioadenosine + Spermidine (R01920, EC 2.5.1.16). Catalysed by spermidine synthase: IY59_00875.
sn-Glycerol 3-phosphate <=> Glycerone phosphate. sn-Glycerol 3-phosphate + NAD+ <=> Glycerone phosphate + NADH + H+ (R00842, EC 1.1.1.94). Catalysed by glycerol-3-phosphate dehydrogenase (NAD(P)+): IY59_18625.
sn-Glycerol 3-phosphate <=> Glycerone phosphate. sn-Glycerol 3-phosphate + NADP+ <=> Glycerone phosphate + NADPH + H+ (R00844, EC 1.1.1.94). Catalysed by glycerol-3-phosphate dehydrogenase (NAD(P)+): IY59_18625.
sn-Glycerol 3-phosphate <=> Glycerone phosphate. sn-Glycerol 3-phosphate + FAD <=> Glycerone phosphate + FADH2 (R00848, EC 1.1.5.3). Catalysed by glycerol-3-phosphate dehydrogenase: glpA (IY59_11775), glpD (IY59_17720); glycerol-3-phosphate dehydrogenase subunit B: IY59_11780; glycerol-3-phosphate dehydrogenase subunit C: glpC (IY59_11785).
sn-Glycerol 3-phosphate <=> 1-Acyl-sn-glycerol 3-phosphate. sn-Glycerol 3-phosphate + Acyl-CoA <=> 1-Acyl-sn-glycerol 3-phosphate + CoA (R00851, EC 2.3.1.15). Catalysed by glycerol-3-phosphate O-acyltransferase: IY59_21215.
sn-Glycerol 3-phosphate <=> 1-Acyl-sn-glycerol 3-phosphate. Acyl phosphate + sn-Glycerol 3-phosphate <=> 1-Acyl-sn-glycerol 3-phosphate + Orthophosphate (R12241, EC 2.3.1.275). Catalysed by acyl phosphate:glycerol-3-phosphate acyltransferase: IY59_16120.
D-Ribulose 5-phosphate <=> D-Xylulose 5-phosphate (R01529, EC 5.1.3.1). Catalysed by ribulose-phosphate 3-epimerase: IY59_17510, IY59_20500.
2-Polyprenyl-6-methoxyphenol <=> 2-Polyprenyl-6-methoxy-1,4-benzoquinone. 2-Polyprenyl-6-methoxyphenol + Oxygen <=> 2-Polyprenyl-6-methoxy-1,4-benzoquinone + H2O (R08773, EC 1.14.13.-). Catalysed by 2-octaprenyl-6-methoxyphenol hydroxylase: IY59_15345.
2-Polyprenyl-6-methoxy-1,4-benzoquinone <=> 2-Polyprenyl-3-methyl-6-methoxy-1,4-benzoquinone. 2-Polyprenyl-6-methoxy-1,4-benzoquinone + S-Adenosyl-L-methionine <=> 2-Polyprenyl-3-methyl-6-methoxy-1,4-benzoquinone + S-Adenosyl-L-homocysteine (R08774). Catalysed by demethylmenaquinone methyltransferase / 2-methoxy-6-polyprenyl-1,4-benzoquinol methylase: ubiE.
2-Polyprenyl-3-methyl-6-methoxy-1,4-benzoquinone <=> 2-Polyprenyl-3-methyl-5-hydroxy-6-methoxy-1,4-benzoquinone. 2-Polyprenyl-3-methyl-6-methoxy-1,4-benzoquinone + Reduced acceptor + Oxygen <=> 2-Polyprenyl-3-methyl-5-hydroxy-6-methoxy-1,4-benzoquinone + Acceptor + H2O (R08775, EC 1.14.13.-). Catalysed by 3-demethoxyubiquinol 3-hydroxylase: ubiF.
D-Fructose 6-phosphate <=> D-Fructose 1,6-bisphosphate. ATP + D-Fructose 6-phosphate <=> ADP + D-Fructose 1,6-bisphosphate (R00756, EC 2.7.1.11). Catalysed by 6-phosphofructokinase 1: IY59_20410; 6-phosphofructokinase 2: IY59_09095.
D-Fructose 1,6-bisphosphate <=> Glycerone phosphate + D-Glyceraldehyde 3-phosphate (R01068, EC 4.1.2.13). Catalysed by fructose-bisphosphate aldolase, class II: IY59_15400; fructose-bisphosphate aldolase, class I: IY59_11090.
D-Glyceraldehyde 3-phosphate <=> Glycerone phosphate (R01015, EC 5.3.1.1). Catalysed by triosephosphate isomerase (TIM): IY59_20505.
D-Glyceraldehyde 3-phosphate <=> 3-Phospho-D-glyceroyl phosphate. D-Glyceraldehyde 3-phosphate + Orthophosphate + NAD+ <=> 3-Phospho-D-glyceroyl phosphate + NADH + H+ (R01061, EC 1.2.1.12). Catalysed by glyceraldehyde 3-phosphate dehydrogenase (phosphorylating): IY59_09330.
D-Glyceraldehyde 3-phosphate + D-Fructose 6-phosphate <=> D-Erythrose 4-phosphate + D-Xylulose 5-phosphate. D-Fructose 6-phosphate + D-Glyceraldehyde 3-phosphate <=> D-Erythrose 4-phosphate + D-Xylulose 5-phosphate (R01067, EC 2.2.1.1). Catalysed by transketolase: IY59_12070, IY59_12075, IY59_12785, IY59_15440.
D-Glyceraldehyde 3-phosphate + Sedoheptulose 7-phosphate <=> D-Xylulose 5-phosphate + D-Ribose 5-phosphate. Sedoheptulose 7-phosphate + D-Glyceraldehyde 3-phosphate <=> D-Ribose 5-phosphate + D-Xylulose 5-phosphate (R01641, EC 2.2.1.1). Catalysed by transketolase: IY59_12070, IY59_12075, IY59_12785, IY59_15440.
D-Ribose 5-phosphate <=> 5-Phospho-alpha-D-ribose 1-diphosphate. ATP + D-Ribose 5-phosphate <=> AMP + 5-Phospho-alpha-D-ribose 1-diphosphate (R01049, EC 2.7.6.1). Catalysed by ribose-phosphate pyrophosphokinase: IY59_06630.
D-Ribose 5-phosphate <=> D-Ribulose 5-phosphate (R01056, EC 5.3.1.6). Catalysed by ribose 5-phosphate isomerase A: IY59_15375.
D-Glyceraldehyde 3-phosphate + Sedoheptulose 7-phosphate <=> D-Erythrose 4-phosphate + D-Fructose 6-phosphate. Sedoheptulose 7-phosphate + D-Glyceraldehyde 3-phosphate <=> D-Erythrose 4-phosphate + D-Fructose 6-phosphate (R08575, EC 2.2.1.2). Catalysed by transaldolase: IY59_00035, IY59_12780.
D-Fructose 6-phosphate <=> D-Fructose 1,6-bisphosphate. D-Fructose 1,6-bisphosphate + H2O <=> D-Fructose 6-phosphate + Orthophosphate (R00762, EC 3.1.3.11). Catalysed by fructose-1,6-bisphosphatase II: IY59_20525; fructose-1,6-bisphosphatase I: IY59_22160.
2-Oxoadipate <=> Glutaryl-CoA. 2-Oxoadipate + CoA + NAD+ <=> Glutaryl-CoA + CO2 + NADH + H+ (R01933, EC 1.2.1.-). Catalysed by dihydrolipoyl dehydrogenase: IY59_00805; 2-oxoglutarate dehydrogenase E2 component (dihydrolipoamide succinyltransferase): IY59_03595.
Indole <=> L-Tryptophan. L-Serine + Indole <=> L-Tryptophan + H2O (R00674, EC 4.2.1.20). Catalysed by tryptophan synthase alpha chain: IY59_06895; tryptophan synthase beta chain: IY59_06900.
S-Adenosyl-L-methionine <=> S-Adenosylmethioninamine. S-Adenosyl-L-methionine + H+ <=> S-Adenosylmethioninamine + CO2 (R00178, EC 4.1.1.50). Catalysed by S-adenosylmethionine decarboxylase: IY59_00870.
Shikimate <=> 3-Dehydroshikimate. Shikimate + NAD+ <=> 3-Dehydroshikimate + NADH + H+ (R06847, EC 1.1.1.282). Catalysed by quinate/shikimate dehydrogenase: IY59_08920.
L-Arginine <=> L-Citrulline. L-Arginine + H2O <=> L-Citrulline + Ammonia (R00552, EC 3.5.3.6). Catalysed by arginine deiminase: IY59_22325.
L-Arginine <=> Agmatine. L-Arginine <=> Agmatine + CO2 (R00566, EC 4.1.1.19). Catalysed by arginine decarboxylase: IY59_21550; arginine decarboxylase: IY59_15500.
Agmatine <=> Putrescine. Agmatine + H2O <=> Putrescine + Urea (R01157, EC 3.5.3.11). Catalysed by agmatinase: IY59_15450.
Prephenate <=> 3-(4-Hydroxyphenyl)pyruvate. Prephenate + NAD+ <=> 3-(4-Hydroxyphenyl)pyruvate + CO2 + NADH + H+ (R01728, EC 1.3.1.12). Catalysed by chorismate mutase / prephenate dehydrogenase: tyrA.
Isocitrate <=> Oxalosuccinate. Isocitrate + NADP+ <=> Oxalosuccinate + NADPH + H+ (R01899, EC 1.1.1.42). Catalysed by isocitrate dehydrogenase: IY59_09640.
Oxalosuccinate <=> 2-Oxoglutarate. Oxalosuccinate <=> 2-Oxoglutarate + CO2 (R00268, EC 1.1.1.42). Catalysed by isocitrate dehydrogenase: IY59_09640.
(S)-Malate <=> Fumarate. (S)-Malate <=> Fumarate + H2O (R01082, EC 4.2.1.2). Catalysed by fumarate hydratase D: IY59_08780; fumarate hydratase, class I: IY59_08375, IY59_21570; fumarate hydratase subunit alpha: IY59_03735; fumarate hydratase subunit beta: IY59_03730; fumarate hydratase, class II: fumC (IY59_08370).
D-Glucose 1-phosphate <=> alpha-D-Glucose 6-phosphate (R00959, EC 5.4.2.2). Catalysed by phosphoglucomutase: IY59_03460.
alpha-D-Glucose 6-phosphate <=> beta-D-Glucose 6-phosphate (R02739, EC 5.1.3.15, 5.3.1.9). Catalysed by glucose-6-phosphate 1-epimerase: IY59_09340; glucose-6-phosphate isomerase: pgi (IY59_21145).
beta-D-Glucose 6-phosphate <=> D-Glucono-1,5-lactone 6-phosphate. beta-D-Glucose 6-phosphate + NADP+ <=> D-Glucono-1,5-lactone 6-phosphate + NADPH + H+ (R02736, EC 1.1.1.363, 1.1.1.49). Catalysed by glucose-6-phosphate 1-dehydrogenase: IY59_05885.
D-Glucono-1,5-lactone 6-phosphate <=> 6-Phospho-D-gluconate. D-Glucono-1,5-lactone 6-phosphate + H2O <=> 6-Phospho-D-gluconate (R02035, EC 3.1.1.31). Catalysed by 6-phosphogluconolactonase: IY59_03850.
6-Phospho-D-gluconate <=> D-Ribulose 5-phosphate. 6-Phospho-D-gluconate + NADP+ <=> D-Ribulose 5-phosphate + CO2 + NADPH + H+ (R01528, EC 1.1.1.44). Catalysed by 6-phosphogluconate dehydrogenase: IY59_10790.
6-Phospho-D-gluconate <=> D-Ribulose 5-phosphate. 6-Phospho-D-gluconate + NAD+ <=> D-Ribulose 5-phosphate + CO2 + NADH + H+ (R10221, EC 1.1.1.343). Catalysed by 6-phosphogluconate dehydrogenase: IY59_10790.
beta-D-Glucose 6-phosphate <=> D-Glucono-1,5-lactone 6-phosphate. beta-D-Glucose 6-phosphate + NAD+ <=> D-Glucono-1,5-lactone 6-phosphate + NADH + H+ (R10907, EC 1.1.1.363). Catalysed by glucose-6-phosphate 1-dehydrogenase: IY59_05885.
alpha-D-Glucose 6-phosphate <=> beta-D-Fructose 6-phosphate (R02740, EC 5.3.1.9). Catalysed by glucose-6-phosphate isomerase: pgi.
alpha-D-Glucose 6-phosphate <=> D-Fructose 6-phosphate (R13199, EC 5.3.1.9). Catalysed by glucose-6-phosphate isomerase: pgi.
D-Glucose 1-phosphate <=> D-Glucose 6-phosphate (R08639, EC 5.4.2.2). Catalysed by phosphoglucomutase: IY59_03460.
D-Glucose 6-phosphate <=> D-Glucose. ATP + D-Glucose <=> ADP + D-Glucose 6-phosphate (R00299, EC 2.7.1.2). Catalysed by glucokinase: glk (IY59_12425).
D-Gluconic acid <=> 6-Phospho-D-gluconate. ATP + D-Gluconic acid <=> ADP + 6-Phospho-D-gluconate (R01737, EC 2.7.1.12). Catalysed by gluconokinase: gntK (IY59_17795), idnK (IY59_22425).
D-Glucose <=> D-Glucono-1,5-lactone. D-Glucose + Ubiquinone <=> D-Glucono-1,5-lactone + Ubiquinol (R06620, EC 1.1.5.2). Catalysed by quinoprotein glucose dehydrogenase: IY59_00890.
D-Glucose 6-phosphate <=> D-Fructose 6-phosphate (R00771, EC 5.3.1.9). Catalysed by glucose-6-phosphate isomerase: pgi.
1D-myo-Inositol 3-phosphate <=> myo-Inositol. 1D-myo-Inositol 3-phosphate + H2O <=> myo-Inositol + Orthophosphate (R01187, EC 3.1.3.25). Catalysed by myo-inositol-1(or 4)-monophosphatase: IY59_13150.
Starch <=> D-Glucose 1-phosphate. Starch + Orthophosphate <=> Amylose + D-Glucose 1-phosphate (R02111, EC 2.4.1.1). Catalysed by glycogen phosphorylase: IY59_17665, IY59_17760; 4-alpha-glucanotransferase: malQ (IY59_17660).
Starch <=> Maltose + Dextrin. Starch <=> Dextrin + Maltose (R02112, EC 3.2.1.1). Catalysed by alpha-amylase: IY59_05500, malS (IY59_18445).
Maltodextrin <=> Maltose. Maltodextrin + H2O <=> Maltose (R11262, EC 3.2.1.1). Catalysed by alpha-amylase: IY59_05500, malS.
alpha,alpha-Trehalose <=> D-Glucose. alpha,alpha-Trehalose + H2O <=> 2 D-Glucose (R00010, EC 3.2.1.28). Catalysed by alpha,alpha-trehalase: treA (IY59_06545), treF (IY59_18110).
L-Homoserine <=> O-Succinyl-L-homoserine. Succinyl-CoA + L-Homoserine <=> CoA + O-Succinyl-L-homoserine (R01777, EC 2.3.1.46). Catalysed by homoserine O-succinyltransferase/O-acetyltransferase: IY59_21035.
O-Succinyl-L-homoserine <=> Succinate + L-Cystathionine. O-Succinyl-L-homoserine + L-Cysteine <=> L-Cystathionine + Succinate (R03260, EC 2.5.1.48). Catalysed by cystathionine gamma-synthase: IY59_20600.
Succinate <=> Succinyl-CoA. ATP + Succinate + CoA <=> ADP + Orthophosphate + Succinyl-CoA (R00405, EC 6.2.1.5). Catalysed by succinyl-CoA synthetase alpha subunit: IY59_03605; succinyl-CoA synthetase beta subunit: sucC (IY59_03600).
Succinate <=> Fumarate. Quinone + Succinate <=> Hydroquinone + Fumarate (R02164, EC 1.3.5.1). Catalysed by succinate dehydrogenase flavoprotein subunit: sdhA (IY59_03580); succinate dehydrogenase iron-sulfur subunit: sdhB (IY59_03585); succinate dehydrogenase cytochrome b subunit: sdhC (IY59_03570); succinate dehydrogenase membrane anchor subunit: sdhD (IY59_03575); succinate dehydrogenase flavoprotein subunit: IY59_21790; succinate dehydrogenase iron-sulfur subunit: IY59_21785; succinate dehydrogenase subunit C: IY59_21780; succinate dehydrogenase subunit D: IY59_21775.
L-Threonine <=> Glycine. L-Threonine <=> Glycine + Acetaldehyde (R00751, EC 4.1.2.48). Catalysed by threonine aldolase: IY59_04430.
L-Threonine <=> 2-Oxobutanoate. L-Threonine <=> 2-Oxobutanoate + Ammonia (R00996, EC 4.3.1.19). Catalysed by threonine dehydratase: IY59_16310, IY59_19625.
Fe-coproporphyrin III <=> Coproporphyrin III. Fe-coproporphyrin III + 2 H+ <=> Coproporphyrin III + Fe2+ (R11329, EC 4.99.1.9). Catalysed by protoporphyrin/coproporphyrin ferrochelatase: IY59_02445.
Aminofructose 6-phosphate <=> Iminoerythrose 4-phosphate. Aminofructose 6-phosphate + D-Ribose 5-phosphate <=> Iminoerythrose 4-phosphate + Sedoheptulose 7-phosphate (R06590, EC 2.2.1.1). Catalysed by transketolase: IY59_12070, IY59_12075, IY59_12785, IY59_15440.
AMP <=> ADP. ATP + AMP <=> 2 ADP (R00127, EC 2.7.4.3). Catalysed by adenylate kinase: adk (IY59_02440).
IMP <=> 1-(5'-Phosphoribosyl)-5-formamido-4-imidazolecarboxamide. IMP + H2O <=> 1-(5'-Phosphoribosyl)-5-formamido-4-imidazolecarboxamide (R01127, EC 3.5.4.10). Catalysed by phosphoribosylaminoimidazolecarboxamide formyltransferase / IMP cyclohydrolase: purH (IY59_21005).
IMP <=> Xanthosine 5'-phosphate. IMP + NAD+ + H2O <=> Xanthosine 5'-phosphate + NADH + H+ (R01130, EC 1.1.1.205). Catalysed by IMP dehydrogenase: IY59_12975.
Xanthosine 5'-phosphate <=> Xanthine. Xanthosine 5'-phosphate + Diphosphate <=> Xanthine + 5-Phospho-alpha-D-ribose 1-diphosphate (R02142, EC 2.4.2.22, 2.4.2.8). Catalysed by hypoxanthine phosphoribosyltransferase: IY59_00895; xanthine phosphoribosyltransferase: IY59_01560.
Xanthosine 5'-phosphate <=> Xanthosine. Xanthosine 5'-phosphate + H2O <=> Xanthosine + Orthophosphate (R02719, EC 3.1.3.5). Catalysed by 5'-nucleotidase: IY59_03375; 5'/3'-nucleotidase: surE (IY59_14655).
Xanthosine <=> Xanthine. Xanthosine + Orthophosphate <=> Xanthine + alpha-D-Ribose 1-phosphate (R02297, EC 2.4.2.1). Catalysed by purine-nucleoside phosphorylase: IY59_12525; purine-nucleoside phosphorylase: deoD (IY59_22955); purine/pyrimidine-nucleoside phosphorylase: IY59_01950.
L-Asparagine <=> L-Aspartate. ATP + L-Aspartate + Ammonia <=> AMP + Diphosphate + L-Asparagine (R00483, EC 6.3.1.1). Catalysed by aspartate--ammonia ligase: IY59_19495.
L-Asparagine <=> L-Aspartate. L-Asparagine + H2O <=> L-Aspartate + Ammonia (R00485, EC 3.5.1.1). Catalysed by L-asparaginase: ansA (IY59_09255), ansB (IY59_15595), IY59_18085; L-asparaginase / beta-aspartyl-peptidase: IY59_04175.
Sulfate <=> Adenylyl sulfate. ATP + Sulfate <=> Diphosphate + Adenylyl sulfate (R00529, EC 2.7.7.4). Catalysed by sulfate adenylyltransferase subunit 1: cysN (IY59_14690); sulfate adenylyltransferase subunit 2: IY59_14695.
L-Asparagine <=> L-Aspartate. ATP + L-Aspartate + L-Glutamine + H2O <=> AMP + Diphosphate + L-Asparagine + L-Glutamate (R00578, EC 6.3.5.4). Catalysed by asparagine synthase (glutamine-hydrolysing): asnB (IY59_03370).
N-Acetylornithine <=> L-Ornithine. N-Acetylornithine + H2O <=> Acetate + L-Ornithine (R00669, EC 3.5.1.16). Catalysed by acetylornithine deacetylase: IY59_20730.
Ethanol <=> Acetaldehyde. Ethanol + NADP+ <=> Acetaldehyde + NADPH + H+ (R00746, EC 1.1.1.2). Catalysed by alcohol/geraniol dehydrogenase (NADP+): IY59_22430.
Ethanol <=> Acetaldehyde. Ethanol + NAD+ <=> Acetaldehyde + NADH + H+ (R00754, EC 1.1.1.1). Catalysed by alcohol dehydrogenase: IY59_20315; S-(hydroxymethyl)glutathione dehydrogenase / alcohol dehydrogenase: IY59_07550; alcohol dehydrogenase: IY59_12725; acetaldehyde dehydrogenase / alcohol dehydrogenase: IY59_06790; alcohol dehydrogenase, propanol-preferring: adhP (IY59_07880).
5-Phosphoribosylamine <=> 5-Phospho-alpha-D-ribose 1-diphosphate. 5-Phosphoribosylamine + Diphosphate + L-Glutamate <=> L-Glutamine + 5-Phospho-alpha-D-ribose 1-diphosphate + H2O (R01072, EC 2.4.2.14). Catalysed by amidophosphoribosyltransferase: IY59_12190.
L-Leucine <=> 4-Methyl-2-oxopentanoate. L-Leucine + 2-Oxoglutarate <=> 4-Methyl-2-oxopentanoate + L-Glutamate (R01090, EC 2.6.1.42). Catalysed by branched-chain amino acid aminotransferase: IY59_19615.
Butanoyl-CoA <=> Crotonoyl-CoA. Butanoyl-CoA + FAD <=> FADH2 + Crotonoyl-CoA (R01175, EC 1.3.8.7). Catalysed by acyl-CoA dehydrogenase: IY59_04230.
alpha-D-Glucose <=> beta-D-Glucose (R01602, EC 5.1.3.3). Catalysed by aldose 1-epimerase: galM (IY59_03790), IY59_20175.
beta-D-Glucose <=> beta-D-Glucose 6-phosphate. ATP + beta-D-Glucose <=> ADP + beta-D-Glucose 6-phosphate (R01600, EC 2.7.1.2). Catalysed by glucokinase: glk.
Apo-[acyl-carrier protein] <=> Acyl-carrier protein. CoA + Apo-[acyl-carrier protein] <=> Adenosine 3',5'-bisphosphate + Acyl-carrier protein (R01625, EC 2.7.8.7). Catalysed by holo-[acyl-carrier protein] synthase: acpS (IY59_13305); enterobactin synthetase component D / holo-[acyl-carrier protein] synthase: IY59_02885.
alpha-D-Glucose <=> alpha-D-Glucose 6-phosphate. ATP + alpha-D-Glucose <=> ADP + alpha-D-Glucose 6-phosphate (R01786, EC 2.7.1.2). Catalysed by glucokinase: glk.
(S)-3-Hydroxybutanoyl-CoA <=> Acetoacetyl-CoA. (S)-3-Hydroxybutanoyl-CoA + NAD+ <=> Acetoacetyl-CoA + NADH + H+ (R01975, EC 1.1.1.35). Catalysed by 3-hydroxyacyl-CoA dehydrogenase / enoyl-CoA hydratase / 3-hydroxybutyryl-CoA epimerase: fadJ (IY59_12325); 3-hydroxyacyl-CoA dehydrogenase / enoyl-CoA hydratase / 3-hydroxybutyryl-CoA epimerase / enoyl-CoA isomerase: fadB (IY59_19995).
N-Acetylornithine <=> N-Acetyl-L-glutamate 5-semialdehyde. N-Acetylornithine + 2-Oxoglutarate <=> N-Acetyl-L-glutamate 5-semialdehyde + L-Glutamate (R02283, EC 2.6.1.11). Catalysed by acetylornithine/N-succinyldiaminopimelate aminotransferase: argD (IY59_17440).
Prunasin <=> Mandelonitrile. Prunasin + H2O <=> Mandelonitrile + D-Glucose (R02558, EC 3.2.1.21). Catalysed by beta-glucosidase: IY59_11220.
Prunasin <=> Amygdalin. Prunasin + D-Glucose <=> Amygdalin + H2O (R02985, EC 3.2.1.21). Catalysed by beta-glucosidase: IY59_11220.
(S)-3-Hydroxybutanoyl-CoA <=> Crotonoyl-CoA. (S)-3-Hydroxybutanoyl-CoA <=> Crotonoyl-CoA + H2O (R03026, EC 4.2.1.17). Catalysed by 3-hydroxyacyl-CoA dehydrogenase / enoyl-CoA hydratase / 3-hydroxybutyryl-CoA epimerase: fadJ; 3-hydroxyacyl-CoA dehydrogenase / enoyl-CoA hydratase / 3-hydroxybutyryl-CoA epimerase / enoyl-CoA isomerase: fadB.
(S)-2-Methylbutanoyl-CoA <=> 2-Methylbut-2-enoyl-CoA. (S)-2-Methylbutanoyl-CoA + Acceptor <=> 2-Methylbut-2-enoyl-CoA + Reduced acceptor (R03172, EC 1.3.8.7). Catalysed by acyl-CoA dehydrogenase: IY59_04230.
5-Phosphoribosylamine <=> 5'-Phosphoribosylglycinamide. ATP + 5-Phosphoribosylamine + Glycine <=> ADP + Orthophosphate + 5'-Phosphoribosylglycinamide (R04144, EC 6.3.4.13). Catalysed by phosphoribosylamine---glycine ligase: IY59_21000.
5'-Phosphoribosylglycinamide <=> 5'-Phosphoribosyl-N-formylglycinamide. 10-Formyltetrahydrofolate + 5'-Phosphoribosylglycinamide <=> Tetrahydrofolate + 5'-Phosphoribosyl-N-formylglycinamide (R04325, EC 2.1.2.2). Catalysed by phosphoribosylglycinamide formyltransferase 1: purN (IY59_12925).
5'-Phosphoribosyl-N-formylglycinamide <=> 2-(Formamido)-N1-(5'-phosphoribosyl)acetamidine. ATP + 5'-Phosphoribosyl-N-formylglycinamide + L-Glutamine + H2O <=> ADP + Orthophosphate + 2-(Formamido)-N1-(5'-phosphoribosyl)acetamidine + L-Glutamate (R04463, EC 6.3.5.3). Catalysed by phosphoribosylformylglycinamidine synthase: IY59_13245.
2-(Formamido)-N1-(5'-phosphoribosyl)acetamidine <=> Aminoimidazole ribotide. ATP + 2-(Formamido)-N1-(5'-phosphoribosyl)acetamidine <=> ADP + Orthophosphate + Aminoimidazole ribotide (R04208, EC 6.3.3.1). Catalysed by phosphoribosylformylglycinamidine cyclo-ligase: IY59_12920.
Aminoimidazole ribotide <=> 5-Carboxyamino-1-(5-phospho-D-ribosyl)imidazole. ATP + Aminoimidazole ribotide + HCO3- <=> ADP + Orthophosphate + 5-Carboxyamino-1-(5-phospho-D-ribosyl)imidazole (R07404, EC 6.3.4.18). Catalysed by 5-(carboxyamino)imidazole ribonucleotide synthase: IY59_02670.
5-Carboxyamino-1-(5-phospho-D-ribosyl)imidazole <=> 1-(5-Phospho-D-ribosyl)-5-amino-4-imidazolecarboxylate (R07405, EC 5.4.99.18). Catalysed by 5-(carboxyamino)imidazole ribonucleotide mutase: purE (IY59_02675).
1-(5-Phospho-D-ribosyl)-5-amino-4-imidazolecarboxylate <=> 1-(5'-Phosphoribosyl)-5-amino-4-(N-succinocarboxamide)-imidazole. ATP + 1-(5-Phospho-D-ribosyl)-5-amino-4-imidazolecarboxylate + L-Aspartate <=> ADP + Orthophosphate + 1-(5'-Phosphoribosyl)-5-amino-4-(N-succinocarboxamide)-imidazole (R04591, EC 6.3.2.6). Catalysed by phosphoribosylaminoimidazole-succinocarboxamide synthase: IY59_12850.
1-(5'-Phosphoribosyl)-5-amino-4-(N-succinocarboxamide)-imidazole <=> 1-(5'-Phosphoribosyl)-5-amino-4-imidazolecarboxamide. 1-(5'-Phosphoribosyl)-5-amino-4-(N-succinocarboxamide)-imidazole <=> Fumarate + 1-(5'-Phosphoribosyl)-5-amino-4-imidazolecarboxamide (R04559, EC 4.3.2.2). Catalysed by adenylosuccinate lyase: IY59_09670.
1-(5'-Phosphoribosyl)-5-amino-4-imidazolecarboxamide <=> 1-(5'-Phosphoribosyl)-5-formamido-4-imidazolecarboxamide. 10-Formyltetrahydrofolate + 1-(5'-Phosphoribosyl)-5-amino-4-imidazolecarboxamide <=> Tetrahydrofolate + 1-(5'-Phosphoribosyl)-5-formamido-4-imidazolecarboxamide (R04560, EC 2.1.2.3). Catalysed by phosphoribosylaminoimidazolecarboxamide formyltransferase / IMP cyclohydrolase: purH.
5'-Phosphoribosylglycinamide <=> 5'-Phosphoribosyl-N-formylglycinamide. Formate + ATP + 5'-Phosphoribosylglycinamide <=> ADP + Orthophosphate + 5'-Phosphoribosyl-N-formylglycinamide (R06974, EC 6.3.1.21). Catalysed by phosphoribosylglycinamide formyltransferase 2: IY59_05905.
(2S,3S)-3-Hydroxy-2-methylbutanoyl-CoA <=> 2-Methylacetoacetyl-CoA. (2S,3S)-3-Hydroxy-2-methylbutanoyl-CoA + NAD+ <=> 2-Methylacetoacetyl-CoA + NADH + H+ (R04203, EC 1.1.1.35). Catalysed by 3-hydroxyacyl-CoA dehydrogenase / enoyl-CoA hydratase / 3-hydroxybutyryl-CoA epimerase: fadJ; 3-hydroxyacyl-CoA dehydrogenase / enoyl-CoA hydratase / 3-hydroxybutyryl-CoA epimerase / enoyl-CoA isomerase: fadB.
(2S,3S)-3-Hydroxy-2-methylbutanoyl-CoA <=> 2-Methylbut-2-enoyl-CoA. (2S,3S)-3-Hydroxy-2-methylbutanoyl-CoA <=> 2-Methylbut-2-enoyl-CoA + H2O (R04204, EC 4.2.1.17). Catalysed by 3-hydroxyacyl-CoA dehydrogenase / enoyl-CoA hydratase / 3-hydroxybutyryl-CoA epimerase: fadJ; 3-hydroxyacyl-CoA dehydrogenase / enoyl-CoA hydratase / 3-hydroxybutyryl-CoA epimerase / enoyl-CoA isomerase: fadB.
2-Octaprenyl-6-methoxy-1,4-benzoquinone <=> 2-Octaprenyl-3-methyl-6-methoxy-1,4-benzoquinone. 2-Octaprenyl-6-methoxy-1,4-benzoquinone + S-Adenosyl-L-methionine <=> 2-Octaprenyl-3-methyl-6-methoxy-1,4-benzoquinone + S-Adenosyl-L-homocysteine (R04990). Catalysed by demethylmenaquinone methyltransferase / 2-methoxy-6-polyprenyl-1,4-benzoquinol methylase: ubiE.
2-Octaprenyl-3-methyl-5-hydroxy-6-methoxy-1,4-benzoquinone <=> Ubiquinone-8. 2-Octaprenyl-3-methyl-5-hydroxy-6-methoxy-1,4-benzoquinone + S-Adenosyl-L-methionine <=> Ubiquinone-8 + S-Adenosyl-L-homocysteine (R05614, EC 2.1.1.64). Catalysed by 2-polyprenyl-6-hydroxyphenyl methylase / 3-demethylubiquinone-9 3-methyltransferase: IY59_11735.
UDP-glucose <=> D-Glucose 1-phosphate. UTP + D-Glucose 1-phosphate <=> Diphosphate + UDP-glucose (R00289, EC 2.7.7.9). Catalysed by UTP--glucose-1-phosphate uridylyltransferase: IY59_06775, IY59_10880.
D-Fructose <=> D-Fructose 6-phosphate. ATP + D-Fructose <=> ADP + D-Fructose 6-phosphate (R00760, EC 2.7.1.4). Catalysed by fructokinase: IY59_01960.
Sucrose <=> D-Fructose. Sucrose + H2O <=> D-Fructose + D-Glucose (R00801, EC 3.2.1.20). Catalysed by alpha-glucosidase: IY59_02005.
UDP-glucose <=> alpha,alpha'-Trehalose 6-phosphate. UDP-glucose + alpha-D-Glucose 6-phosphate <=> UDP + alpha,alpha'-Trehalose 6-phosphate (R02737, EC 2.4.1.15). Catalysed by trehalose 6-phosphate synthase: IY59_05675.
alpha,alpha'-Trehalose 6-phosphate <=> alpha,alpha-Trehalose. alpha,alpha'-Trehalose 6-phosphate + H2O <=> alpha,alpha-Trehalose + Orthophosphate (R02778, EC 3.1.3.12). Catalysed by trehalose 6-phosphate phosphatase: IY59_05670.
Enzyme N6-(dihydrolipoyl)lysine + NAD+ <=> Enzyme N6-(lipoyl)lysine + NADH + H+ (R07618, EC 1.8.1.4). Catalysed by dihydrolipoyl dehydrogenase: IY59_00805.
Sinigrin-6-phosphate + H2O <=> Allyl isothiocyanate + Sulfate + D-Glucose 6-phosphate (R13792, EC 3.2.1.86). Catalysed by 6-phospho-beta-glucosidase: IY59_15315, IY59_19000.

Other genes on the map
glpE (IY59_17715): thiosulfate sulfurtransferase [K02439; EC 2.8.1.1]
IY59_09870: phosphate acyltransferase [K03621; EC 2.3.1.274]
IY59_16425: 2-(all-trans-polyprenyl)phenol 6-hydroxylase (prephenate) accessory factor UbiT [K24843]

This pathway is Biosynthesis of secondary metabolites - Salmonella enterica subsp. enterica serovar Enteritidis OLF-SE1-1019-1.
KEGG pathway senl01110

Modules complete in this genome
Valine/isoleucine biosynthesis, pyruvate => valine / 2-oxobutanoate => isoleucine (M00019)
Cysteine biosynthesis, serine => cysteine (M00021)
Shikimate pathway, phosphoenolpyruvate + erythrose-4P => chorismate (M00022)
Tryptophan biosynthesis, chorismate => tryptophan (M00023)
Phenylalanine biosynthesis, chorismate => phenylpyruvate => phenylalanine (M00024)
Riboflavin biosynthesis, plants and bacteria, GTP => riboflavin/FMN/FAD (M00125)
C10-C20 isoprenoid biosynthesis, bacteria (M00364)
Histidine biosynthesis, PRPP => histidine (M00026)
Glyoxylate cycle (M00012)
Menaquinone biosynthesis, chorismate (+ polyprenyl-PP) => menaquinol (M00116)
Ubiquinone biosynthesis, prokaryotes, chorismate (+ polyprenyl-PP) => ubiquinol (M00117)
Pantothenate biosynthesis, valine/L-aspartate => pantothenate (M00119)
Threonine biosynthesis, aspartate => homoserine => threonine (M00018)
Heme biosynthesis, plants and bacteria, glutamate => heme (M00121)
C5 isoprenoid biosynthesis, non-mevalonate pathway (M00096)
Trehalose biosynthesis, D-glucose-1P => trehalose (M00565)
Leucine biosynthesis, 2-oxoisovalerate => 2-oxoisocaproate (M00432)
Siroheme biosynthesis, glutamyl-tRNA => siroheme (M00846)
dTDP-L-Rha biosynthesis, Glc-1P => dTDP-L-Rha (M00793)
Ubiquinone biosynthesis, O2-independent, prokaryotes, chorismate (+ polyprenyl-PP) => ubiquinol (M00989)
